Nucleotide interconversion in Lactobacillus paracasei M36
Subsystem of AGORA2 Lactobacillus paracasei M36, a genome-scale metabolic model of Lactobacillus paracasei M36, version 2.01. It holds 66 reactions and 59 genes.
Reactions are grouped by the subsystem they have in other AGORA2 strains.

- 2,3-cyclic UMP(1-) + H2O => 3-UMP(2-) + H+ in the cytoplasm. 2,3-Cyclic UMP 3-nucleotidohydrolase (EC 3.1.4.16), encoded by WP_003565320.1 or LCAM36_RS06995. MetaNetX MNXR34.
- 2,3-Cyclic CMP + H2O => 3-cmp + H+ in the cytoplasm. 2,3-Cyclic CMP 3-nucleotidohydrolase (EC 3.1.4.16), encoded by WP_003565320.1 or LCAM36_RS06995. MetaNetX MNXR35.
- 2,3-Cyclic AMP + H2O => 3-AMP(2-) + H+ in the cytoplasm. 2,3-Cyclic AMP 3-nucleotidohydrolase (EC 3.1.4.16), encoded by LCAM36_RS06995 or WP_003565320.1. MetaNetX MNXR36.
- 2,3-Cyclic GMP + H2O => 3-GMP + H+ in the cytoplasm. 2,3-Cyclic GMP 3-nucleotidohydrolase (EC 3.1.4.16), encoded by WP_003565320.1 or LCAM36_RS06995. MetaNetX MNXR37.
- AMP + ATP <=> 2 ADP in the cytoplasm. Adenylate Kinase (EC 2.7.4.3), encoded by 1051657.3.761_17.peg. Rhea 12976; KEGG R00127; MetaNetX MNXR95450.
- AMP + triphosphate(5-) <=> ADP + Diphosphate in the cytoplasm. adenylate kinase (Inorganic triphosphate) (EC 2.7.4.3), encoded by WP_003567523.1 or LCAM36_RS11045. MetaNetX MNXR480.
- AMP + GTP <=> ADP + GDP in the cytoplasm. Adentylate Kinase (GTP) (EC 2.7.4.10, 2.7.4.4), encoded by 1051657.3.761_17.peg. MetaNetX MNXR95452.
- ATP => 3,5-cyclic AMP(1-) + Diphosphate in the cytoplasm. Adenylate Cyclase (EC 4.6.1.1), encoded by LCAM36_RS09490 or WP_003564144.1 or LCAM36_RS09490 or WP_003564144.1. Rhea 15392; KEGG R00089; MetaNetX MNXR95444.
- Adenosine + ATP => ADP + AMP + H+ in the cytoplasm. Adenosine Kinase (EC 2.7.1.20, 2.7.1.74), encoded by WP_003588073.1 or LCAM36_RS05290. Rhea 20827; KEGG R00185; MetaNetX MNXR95456.
- ADPribose + H2O => AMP + 2 H+ + alpha-D-Ribose 5-phosphate in the cytoplasm. ADPribose Diphosphatase (EC 3.6.1.13), encoded by LCAM36_RS06600 or WP_003572982.1 or WP_003588425.1 or LCAM36_RS02315 or WP_003588860.1 or LCAM36_RS07315 or WP_003584419.1 or WP_003570147.1 or WP_003576527.1. MetaNetX MNXR95480.
- H2O + adenosine 3,5-bismonophosphate(4-) => AMP + phosphate in the cytoplasm. 3, 5-Bisphosphate Nucleotidase (EC 3.1.3.7, 3.1.3.97), no gene assigned. Rhea 10043; KEGG R00188; MetaNetX MNXR96321.
- ATP + Cytidine => ADP + CMP + H+ in the cytoplasm. ATPcytidine 5-Phosphotransferase (EC 2.7.1.213, 2.7.1.48), encoded by LCAM36_RS05475 or WP_003575382.1. Rhea 24677; KEGG R00513; MetaNetX MNXR97041.
- Cytidine + GTP => CMP + GDP + H+ in the cytoplasm. cytidine kinase (GTP) (EC 2.7.1.213, 2.7.1.48), encoded by LCAM36_RS05475 or WP_003575382.1. Rhea 28165; KEGG R00517; MetaNetX MNXR97042.
- ATP + CMP <=> ADP + CDP in the cytoplasm. Cytidylate Kinase (CMP) (EC 2.7.4.14, 2.7.4.25), encoded by LCAM36_RS06900 or WP_003565355.1. Rhea 11603; KEGG R00512; MetaNetX MNXR97047.
- AMP + CTP <=> ADP + CDP in the cytoplasm. adenylate kinase (CTP), encoded by 1051657.3.761_17.peg.
- ATP + CDP <=> ADP + CTP in the cytoplasm. Nucleoside-Diphosphate Kinase (ATP:CDP) (EC 2.7.4.6), encoded by LCAM36_RS10015 or WP_003569272.1. Rhea 25240; KEGG R00570; MetaNetX MNXR101936.
- CTP + Reduced thioredoxin => dCTP + H2O + Oxidized thioredoxin in the cytoplasm. ribonucleoside-triphosphate reductase (CTP) (EC 1.17.4.2), encoded by LCAM36_RS13730. KEGG R02022; MetaNetX MNXR104076.
- AMP + dCTP <=> ADP + dCDP in the cytoplasm. adenylate kinase (dCTP), encoded by 1051657.3.761_17.peg.
- ATP + dCMP <=> ADP + dCDP in the cytoplasm. Cytidylate Kinase (dCMP) (EC 2.7.4.13, 2.7.4.14, 2.7.4.25), encoded by LCAM36_RS06900 or WP_003565355.1. Rhea 25097; KEGG R01665; MetaNetX MNXR97053.
- ATP + dCDP <=> ADP + dCTP in the cytoplasm. Nucleoside-Diphosphate Kinase (ATP:dCDP) (EC 2.7.4.6), encoded by LCAM36_RS10015 or WP_003569272.1. Rhea 27681; KEGG R02326; MetaNetX MNXR101939.
- CDP + Reduced thioredoxin => dCDP + H2O + Oxidized thioredoxin in the cytoplasm. Ribonucleoside-Diphosphate Reductase (CDP) (EC 1.17.4.1), encoded by (LCAM36_RS06455 or LCAM36_RS12445) and (LCAM36_RS12440 or WP_003586772.1 or LCAM36_RS10060) and (LCAM36_RS12450 or LCAM36_RS06460). KEGG R02024; MetaNetX MNXR104064.
- 2-deoxyadenosine + H2O + H+ => Deoxyinosine + Ammonium in the cytoplasm. Deoxyadenosine Deaminase (EC 3.5.4.4), encoded by WP_003588563.1 or LCAM36_RS03275. Rhea 28193; KEGG R02556; MetaNetX MNXR97076.
- ATP + 2-deoxyadenosine => ADP + dAMP(2-) + H+ in the cytoplasm. Deoxyadenosine Kinase (EC 2.7.1.145, 2.7.1.74, 2.7.1.76), encoded by LCAM36_RS07735 and LCAM36_RS07735. Rhea 23455; KEGG R02089; MetaNetX MNXR97079.
- ATP + dAMP(2-) <=> ADP + dADP in the cytoplasm. ATP:AMP Phosphotransferase Ec:2.7.4.11, encoded by WP_003567523.1 or LCAM36_RS11045. MetaNetX MNXR68634.
- AMP + dATP <=> ADP + dADP in the cytoplasm. adenylate kinase (dATP), encoded by 1051657.3.761_17.peg.
- dATP + GMP <=> dADP + GDP in the cytoplasm. guanylate kinase (GMPdATP) (EC 2.7.4.8), encoded by WP_003585182.1 or LCAM36_RS04120 or WP_003564691.1 or LCAM36_RS05675. MetaNetX MNXR69139.
- ATP + dADP <=> ADP + dATP in the cytoplasm. Nucleoside-Diphosphate Kinase (ATP:dADP) (EC 2.7.4.6), encoded by LCAM36_RS10015 or WP_003569272.1. Rhea 27677; KEGG R01137; MetaNetX MNXR101940.
- ATP + Deoxyuridine => ADP + dUMP + H+ in the cytoplasm. Deoxyuridine Kinase (ATP:Deoxyuridine) (EC 2.7.1.145, 2.7.1.21), encoded by LCAM36_RS07970 or WP_003569954.1. Rhea 28209; KEGG R02099; MetaNetX MNXR97817.
- dUMP + 5,10-Methylenetetrahydrofolate => 7,8-Dihydrofolate + dTMP in the cytoplasm. Thymidylate Synthase (EC 2.1.1.45), encoded by 1051657.3.1674_20.peg. KEGG R02101; MetaNetX MNXR104889.
- ATP + dTMP => ADP + dTDP in the cytoplasm. DTMP Kinase (EC 2.7.4.12, 2.7.4.13, 2.7.4.9), encoded by WP_003580656.1 or LCAM36_RS03020. Rhea 13520; KEGG R02094; MetaNetX MNXR97804.
- AMP + dTTP <=> ADP + dTDP in the cytoplasm. adenylate kinase (dTTP), encoded by 1051657.3.761_17.peg.
- ATP + dTDP <=> ADP + dTTP in the cytoplasm. Nucleoside-Diphosphate Kinase (ATP:dTDP) (EC 2.7.4.6), encoded by LCAM36_RS10015 or WP_003569272.1. Rhea 27685; KEGG R02093; MetaNetX MNXR101937.
- ATP + dUMP <=> ADP + dUDP in the cytoplasm. ATP:dUMP Phosphotransferase (EC 3.2.1.18), encoded by WP_003564691.1 or LCAM36_RS05675 or WP_003585182.1 or LCAM36_RS04120. MetaNetX MNXR70065.
- AMP + dUTP <=> ADP + dUDP in the cytoplasm. adenylate kinase (dUTP), encoded by 1051657.3.761_17.peg.
- ATP + dUDP <=> ADP + dUTP in the cytoplasm. Nucleoside-Diphosphate Kinase (ATP:dUDP) (EC 2.7.4.6), encoded by LCAM36_RS10015 or WP_003569272.1. Rhea 28585; KEGG R02331; MetaNetX MNXR101938.
- Deoxyuridine + phosphate <=> 2-Deoxy-D-ribose 1-phosphate + uracil in the cytoplasm. Deoxyuridine Phosphorylase (EC 2.4.2.1, 2.4.2.2, 2.4.2.3, 2.4.2.4), encoded by LCAM36_RS12985 or LCAM36_RS03280 or WP_016363409.1 or WP_003586589.1. Rhea 22827; KEGG R02484; MetaNetX MNXR97818.
- H2O + Inosine => Hypoxanthine + D-ribose in the cytoplasm. Inosine hydrolase (EC 3.2.2.8), encoded by WP_003565891.1. MetaNetX MNXR69281.
- ATP + GDP <=> ADP + GTP in the cytoplasm. Nucleoside-Diphosphate Kinase (ATP:GDP) (EC 2.7.4.6), encoded by LCAM36_RS10015 or WP_003569272.1. Rhea 27689; KEGG R00330; MetaNetX MNXR96119.
- ATP + dIDP <=> ADP + dITP(4-) in the cytoplasm. Nucleoside-Diphosphate Kinase (ATP:DIDP) (EC 2.7.4.6), encoded by WP_003569272.1. Rhea 30942; KEGG R03530; MetaNetX MNXR101934.
- ATP + UDP <=> ADP + UTP in the cytoplasm. Nucleoside-Diphosphate Kinase (ATP:UDP) (EC 2.7.4.6), encoded by 1051657.3.985_16.peg. Rhea 25101; KEGG R00156; MetaNetX MNXR101935.
- ATP + Ammonium + UTP => ADP + CTP + 2 H+ + phosphate in the cytoplasm. CTP Synthase (NH3) (EC 6.3.4.2), encoded by LCAM36_RS01945 or WP_003568202.1 or LCAM36_RS00620. Rhea 16600; KEGG R00571; MetaNetX MNXR96944.
- Cytidine + UTP => CMP + H+ + UDP in the cytoplasm. UTPcytidine 5-phosphotransferase (EC 2.7.1.48), encoded by LCAM36_RS05475 or WP_003575382.1. MetaNetX MNXR73672.
- Reduced thioredoxin + UTP => dUTP + H2O + Oxidized thioredoxin in the cytoplasm. ribonucleoside-triphosphate reductase (UTP) (EC 1.17.4.2), encoded by LCAM36_RS13730. KEGG R02023; MetaNetX MNXR104079.
- AMP + UTP <=> ADP + UDP in the cytoplasm. Uridine triphosphate:AMP phosphotransferase (EC 2.7.4.10), encoded by 1051657.3.761_17.peg. MetaNetX MNXR73615.
- ATP + Nucleoside phosphate <=> ADP + Nucleoside diphosphate in the cytoplasm. ATP:nucleoside-phosphate phosphotransferase, encoded by LCAM36_RS05675 or WP_003564691.1 or LCAM36_RS04120 or WP_003585182.1.
- Adenosine + phosphate <=> Adenine + alpha-D-Ribose 1-phosphate in the cytoplasm. Purine-Nucleoside Phosphorylase (Adenosine) (EC 2.4.2.1), encoded by LCAM36_RS12985 or WP_003586589.1. Rhea 27645; KEGG R01561; MetaNetX MNXR103343.
- phosphate + xanthosine <=> alpha-D-Ribose 1-phosphate + Xanthine in the cytoplasm. Purine-Nucleoside Phosphorylase (Xanthosine) (EC 2.4.2.-, 2.4.2.1), encoded by LCAM36_RS12985 or WP_003586589.1. Rhea 27641; KEGG R02297; MetaNetX MNXR103349.
- ADP + Reduced thioredoxin => dADP + H2O + Oxidized thioredoxin in the cytoplasm. Ribonucleoside-Diphosphate Reductase (ADP) (EC 1.17.4.1), encoded by (LCAM36_RS06455 or LCAM36_RS12445) and (LCAM36_RS10060 or WP_003586772.1 or LCAM36_RS12440) and (LCAM36_RS12450 or LCAM36_RS06460). KEGG R02017; MetaNetX MNXR104060.
- GDP + Reduced thioredoxin => dGDP + H2O + Oxidized thioredoxin in the cytoplasm. Ribonucleoside-Diphosphate Reductase (GDP) (EC 1.17.4.1), encoded by (LCAM36_RS12445 or LCAM36_RS06455) and (LCAM36_RS12440 or WP_003586772.1 or LCAM36_RS10060) and (LCAM36_RS12450 or LCAM36_RS06460). KEGG R02019; MetaNetX MNXR104062.
- AMP + dGTP <=> ADP + dGDP in the cytoplasm. adenylate kinase (dGTP), encoded by 1051657.3.761_17.peg.
- ATP + dGMP <=> ADP + dGDP in the cytoplasm. Deoxyguanylate Kinase (dGMP:ATP) (EC 2.7.4.12, 2.7.4.13, 2.7.4.8), encoded by WP_003564691.1 or LCAM36_RS05675 or WP_003585182.1 or LCAM36_RS04120 or WP_003585182.1 or LCAM36_RS04120 or WP_003564691.1 or LCAM36_RS05675. Rhea 12700; KEGG R02090; MetaNetX MNXR97320.
- ATP + dGDP <=> ADP + dGTP in the cytoplasm. Nucleoside-Diphosphate Kinase (ATP:dGDP) (EC 2.7.4.6), encoded by LCAM36_RS10015 or WP_003569272.1. Rhea 27693; KEGG R01857; MetaNetX MNXR96118.
- Reduced thioredoxin + UDP => dUDP + H2O + Oxidized thioredoxin in the cytoplasm. Ribonucleoside-Diphosphate Reductase (UDP) (EC 1.17.4.1), encoded by (LCAM36_RS06455 or LCAM36_RS12445) and (LCAM36_RS10060 or WP_003586772.1 or LCAM36_RS12440) and (LCAM36_RS06460 or LCAM36_RS12450). KEGG R02018; MetaNetX MNXR104066.
- ATP + Reduced thioredoxin => dATP + H2O + Oxidized thioredoxin in the cytoplasm. ribonucleoside-triphosphate reductase (ATP) (EC 1.17.4.2), encoded by LCAM36_RS13730. KEGG R02014; MetaNetX MNXR104070.
- GTP + Reduced thioredoxin => dGTP + H2O + Oxidized thioredoxin in the cytoplasm. ribonucleoside-triphosphate reductase (GTP) (EC 1.17.4.2), encoded by LCAM36_RS13730. KEGG R02020; MetaNetX MNXR104073.
- ATP + Thymidine => ADP + dTMP + H+ in the cytoplasm. Thymidine Kinase (ATP:Thymidine) (EC 2.7.1.145, 2.7.1.21), encoded by LCAM36_RS07970 or WP_003569954.1. KEGG R01567; MetaNetX MNXR104885.
- ATP + UMP <=> ADP + UDP in the cytoplasm. UMP Kinase (EC 2.7.4.14, 2.7.4.22, 2.7.4.4), encoded by LCAM36_RS11045 or WP_003567523.1 or WP_003585182.1 or LCAM36_RS04120 or WP_003564691.1 or LCAM36_RS05675. KEGG R00158; MetaNetX MNXR105118.
- ATP + Deoxyguanosine => ADP + dGMP + H+ in the cytoplasm. ATP:Deoxyguanosine 5-Phosphotransferase (EC 2.7.1.113), encoded by (LCAM36_RS07735 and LCAM36_RS07735) or LCAM36_RS07735. MetaNetX MNXR1527.
- Guanosine + H2O + H+ <=> Ammonium + xanthosine in the cytoplasm. Guanosine Aminohydrolase (EC 3.5.4.15), encoded by LCAM36_RS06645 or WP_003565465.1. KEGG R02145; MetaNetX MNXR105466.
- L-aspartate + GTP + IMP => N6-(1,2-Dicarboxyethyl)-AMP + GDP + 2 H+ + phosphate in the cytoplasm. Adenylosuccinate Synthase (EC 6.3.4.4), encoded by 1051657.3.134.peg. Rhea 15756; KEGG R01135; MetaNetX MNXR95495.
- Cytidine + ITP(3-) => CMP + H+ + IDP(3-) in the cytoplasm. ITPcytidine 5-phosphotransferase (EC 2.7.4.14), encoded by WP_003565355.1 or LCAM36_RS06900. MetaNetX MNXR73711.
- ATP + IDP(3-) <=> ADP + ITP(3-) in the cytoplasm. Nucleoside-Diphosphate Kinase (ATP:IDP) (EC 2.7.4.6), encoded by LCAM36_RS10015 or WP_003569272.1. Rhea 30350; KEGG R00722; MetaNetX MNXR101941.
- ATP + GMP <=> ADP + GDP in the cytoplasm. Guanylate Kinase (GMP:ATP) (EC 2.7.4.8), encoded by WP_003585182.1 or LCAM36_RS04120 or WP_003564691.1 or LCAM36_RS05675 or WP_003585182.1 or LCAM36_RS04120 or WP_003564691.1 or LCAM36_RS05675. Rhea 20783; KEGG R00332; MetaNetX MNXR100144.
- GMP + 2 H+ + NADPH => IMP + NADP+ + Ammonium in the cytoplasm. GMP Reductase (EC 1.7.1.7), encoded by 1051657.3.1084.peg. Rhea 17188; KEGG R01134; MetaNetX MNXR100382.
- H2O + IMP + NAD+ => H+ + NADH + Xanthosine 5-phosphate in the cytoplasm. IMP Dehydrogenase (EC 1.1.1.205), encoded by 1051657.3.2224_19.peg. Rhea 11711; KEGG R01130; MetaNetX MNXR100830.
- ATP + L-glutamine + H2O + Xanthosine 5-phosphate => AMP + L-glutamate + GMP + 2 H+ + Diphosphate in the cytoplasm. GMP Synthase (EC 6.3.5.2), encoded by 1051657.3.241_17.peg. Rhea 11683; KEGG R01231; MetaNetX MNXR100384.